A KEGG organism pathway
Organism: Paraburkholderia graminis (Prokaryotes > Bacteria > Betaproteobacteria > Paraburkholderia) (part 1 of 3)
Derived from the reference map by orthology, which does not show that the pathway is active here.

[Reaction sequence 1]
1. L-Glutamate <=> L-Glutamyl-tRNA(Glu). tRNA(Glu) + L-Glutamate + ATP <=> L-Glutamyl-tRNA(Glu) + Diphosphate + AMP (R05578, EC 6.1.1.17). Catalysed by glutamyl-tRNA synthetase: CUJ91_10475.
2. L-Glutamyl-tRNA(Glu) <=> (S)-4-Amino-5-oxopentanoate. L-Glutamyl-tRNA(Glu) + NADPH + H+ <=> (S)-4-Amino-5-oxopentanoate + tRNA(Glu) + NADP+ (R04109, EC 1.2.1.70). Catalysed by glutamyl-tRNA reductase: CUJ91_15985.
3. (S)-4-Amino-5-oxopentanoate <=> 5-Aminolevulinate. 5-Aminolevulinate <=> (S)-4-Amino-5-oxopentanoate (R02272, EC 5.4.3.8). Catalysed by glutamate-1-semialdehyde 2,1-aminomutase: hemL (CUJ91_13870), CUJ91_33350.
4. 5-Aminolevulinate <=> Porphobilinogen. 2 5-Aminolevulinate <=> Porphobilinogen + 2 H2O (R00036, EC 4.2.1.24). Catalysed by porphobilinogen synthase: CUJ91_16450.
5. Porphobilinogen <=> Hydroxymethylbilane. 4 Porphobilinogen + H2O <=> Hydroxymethylbilane + 4 Ammonia (R00084, EC 2.5.1.61). Catalysed by hydroxymethylbilane synthase: CUJ91_04270.
6. Hydroxymethylbilane <=> Uroporphyrinogen III. Hydroxymethylbilane <=> Uroporphyrinogen III + H2O (R03165, EC 4.2.1.75). Catalysed by uroporphyrinogen III methyltransferase / synthase: CUJ91_04275.
7. Uroporphyrinogen III <=> Coproporphyrinogen III. Uroporphyrinogen III <=> Coproporphyrinogen III + 4 CO2 (R03197, EC 4.1.1.37). Catalysed by uroporphyrinogen decarboxylase: CUJ91_17760.
8. Coproporphyrinogen III <=> Protoporphyrinogen IX. Coproporphyrinogen III + Oxygen <=> Protoporphyrinogen IX + 2 CO2 + 2 H2O (R03220, EC 1.3.3.3). Catalysed by coproporphyrinogen III oxidase: CUJ91_05640. Alternatively: Coproporphyrinogen III + 2 S-Adenosyl-L-methionine <=> Protoporphyrinogen IX + 2 CO2 + 2 L-Methionine + 2 5'-Deoxyadenosine (R06895, EC 1.3.98.3). Catalysed by oxygen-independent coproporphyrinogen III oxidase: hemN (CUJ91_14005).
9. Protoporphyrinogen IX => Protoporphyrin. Protoporphyrinogen IX + 3 Oxygen <=> Protoporphyrin + 3 Hydrogen peroxide (R03222, EC 1.3.3.4). Catalysed by protoporphyrinogen/coproporphyrinogen III oxidase: CUJ91_33560. Alternatively: Protoporphyrinogen IX + 3 Acceptor <=> Protoporphyrin + 3 Reduced acceptor (R12605, EC 1.3.99.-). Catalysed by protoporphyrinogen IX oxidase: CUJ91_15250.
10. Protoporphyrin <=> Heme. Protoporphyrin + Fe2+ <=> Heme + 2 H+ (R00310, EC 4.98.1.1). Catalysed by protoporphyrin/coproporphyrin ferrochelatase: CUJ91_02625.

[Reaction sequence 2]
1. Pyruvate <=> (S)-2-Acetolactate. (S)-2-Acetolactate + CO2 <=> 2 Pyruvate (R00226, EC 2.2.1.6). Catalysed by acetolactate synthase I/II/III large subunit: CUJ91_05115, ilvB (CUJ91_05790), ilvB (CUJ91_10640), CUJ91_17740, CUJ91_22605, CUJ91_24915, CUJ91_29830, CUJ91_33555; acetolactate synthase I/III small subunit: CUJ91_05795.
2. (S)-2-Acetolactate <=> 3-Hydroxy-3-methyl-2-oxobutanoic acid (R05071, EC 1.1.1.86). Catalysed by ketol-acid reductoisomerase: CUJ91_05800.
3. 3-Hydroxy-3-methyl-2-oxobutanoic acid <=> (R)-2,3-Dihydroxy-3-methylbutanoate. (R)-2,3-Dihydroxy-3-methylbutanoate + NADP+ <=> 3-Hydroxy-3-methyl-2-oxobutanoic acid + NADPH + H+ (R04440, EC 1.1.1.86). Catalysed by ketol-acid reductoisomerase: CUJ91_05800.
- Alternative to steps 2-3: (S)-2-Acetolactate => (R)-2,3-Dihydroxy-3-methylbutanoate. (R)-2,3-Dihydroxy-3-methylbutanoate + NADP+ <=> (S)-2-Acetolactate + NADPH + H+ (R04439, EC 1.1.1.86). Catalysed by ketol-acid reductoisomerase: CUJ91_05800.
4. (R)-2,3-Dihydroxy-3-methylbutanoate <=> 3-Methyl-2-oxobutanoic acid. (R)-2,3-Dihydroxy-3-methylbutanoate <=> 3-Methyl-2-oxobutanoic acid + H2O (R04441, EC 4.2.1.9). Catalysed by dihydroxy-acid dehydratase: ilvD (CUJ91_03885), CUJ91_25860.
5. 3-Methyl-2-oxobutanoic acid <=> L-Valine. L-Valine + 2-Oxoglutarate <=> 3-Methyl-2-oxobutanoic acid + L-Glutamate (R01214, EC 2.6.1.42). Catalysed by branched-chain amino acid aminotransferase: CUJ91_14805.
6. New starting compound: 2-Oxobutanoate <=> (S)-2-Aceto-2-hydroxybutanoate. Pyruvate + 2-Oxobutanoate <=> (S)-2-Aceto-2-hydroxybutanoate + CO2 (R08648, EC 2.2.1.6). Catalysed by acetolactate synthase I/II/III large subunit: CUJ91_05115, ilvB, CUJ91_17740, CUJ91_22605, CUJ91_24915, CUJ91_29830, CUJ91_33555; acetolactate synthase I/III small subunit: CUJ91_05795.
7. (S)-2-Aceto-2-hydroxybutanoate <=> (R)-3-Hydroxy-3-methyl-2-oxopentanoate (R05069, EC 1.1.1.86). Catalysed by ketol-acid reductoisomerase: CUJ91_05800.
8. (R)-3-Hydroxy-3-methyl-2-oxopentanoate <=> (R)-2,3-Dihydroxy-3-methylpentanoate. (R)-2,3-Dihydroxy-3-methylpentanoate + NADP+ <=> (R)-3-Hydroxy-3-methyl-2-oxopentanoate + NADPH + H+ (R05068, EC 1.1.1.86). Catalysed by ketol-acid reductoisomerase: CUJ91_05800.
9. (R)-2,3-Dihydroxy-3-methylpentanoate <=> (S)-3-Methyl-2-oxopentanoic acid. (R)-2,3-Dihydroxy-3-methylpentanoate <=> (S)-3-Methyl-2-oxopentanoic acid + H2O (R05070, EC 4.2.1.9). Catalysed by dihydroxy-acid dehydratase: ilvD, CUJ91_25860.
10. (S)-3-Methyl-2-oxopentanoic acid <=> L-Isoleucine. L-Isoleucine + 2-Oxoglutarate <=> (S)-3-Methyl-2-oxopentanoic acid + L-Glutamate (R02199, EC 2.6.1.42). Catalysed by branched-chain amino acid aminotransferase: CUJ91_14805.

[Reaction sequence 3]
1. 5-Phospho-alpha-D-ribose 1-diphosphate <=> 1-(5-Phospho-D-ribosyl)-ATP. 1-(5-Phospho-D-ribosyl)-ATP + Diphosphate <=> ATP + 5-Phospho-alpha-D-ribose 1-diphosphate (R01071, EC 2.4.2.17). Catalysed by ATP phosphoribosyltransferase: CUJ91_16190; ATP phosphoribosyltransferase regulatory subunit: CUJ91_11390.
2. 1-(5-Phospho-D-ribosyl)-ATP <=> Phosphoribosyl-AMP. 1-(5-Phospho-D-ribosyl)-ATP + H2O <=> Phosphoribosyl-AMP + Diphosphate (R04035, EC 3.6.1.31). Catalysed by phosphoribosyl-ATP pyrophosphohydrolase: CUJ91_16145.
3. Phosphoribosyl-AMP <=> 5-(5-Phospho-D-ribosylaminoformimino)-1-(5-phosphoribosyl)-imidazole-4-carboxamide. Phosphoribosyl-AMP + H2O <=> 5-(5-Phospho-D-ribosylaminoformimino)-1-(5-phosphoribosyl)-imidazole-4-carboxamide (R04037, EC 3.5.4.19). Catalysed by phosphoribosyl-AMP cyclohydrolase: CUJ91_16150.
4. 5-(5-Phospho-D-ribosylaminoformimino)-1-(5-phosphoribosyl)-imidazole-4-carboxamide <=> N-(5'-Phospho-D-1'-ribulosylformimino)-5-amino-1-(5''-phospho-D-ribosyl)-4-imidazolecarboxamide (R04640, EC 5.3.1.16). Catalysed by phosphoribosylformimino-5-aminoimidazole carboxamide ribotide isomerase: hisA (CUJ91_16160), CUJ91_21385.
5. N-(5'-Phospho-D-1'-ribulosylformimino)-5-amino-1-(5''-phospho-D-ribosyl)-4-imidazolecarboxamide <=> D-erythro-1-(Imidazol-4-yl)glycerol 3-phosphate. N-(5'-Phospho-D-1'-ribulosylformimino)-5-amino-1-(5''-phospho-D-ribosyl)-4-imidazolecarboxamide + L-Glutamine <=> D-erythro-1-(Imidazol-4-yl)glycerol 3-phosphate + 1-(5'-Phosphoribosyl)-5-amino-4-imidazolecarboxamide + L-Glutamate (R04558, EC 4.3.2.10). Catalysed by imidazole glycerol-phosphate synthase subunit HisF: CUJ91_16155; imidazole glycerol-phosphate synthase subunit HisH: CUJ91_16165.
6. D-erythro-1-(Imidazol-4-yl)glycerol 3-phosphate <=> 3-(Imidazol-4-yl)-2-oxopropyl phosphate. D-erythro-1-(Imidazol-4-yl)glycerol 3-phosphate <=> 3-(Imidazol-4-yl)-2-oxopropyl phosphate + H2O (R03457, EC 4.2.1.19). Catalysed by imidazoleglycerol-phosphate dehydratase: CUJ91_16175.
7. 3-(Imidazol-4-yl)-2-oxopropyl phosphate <=> L-Histidinol phosphate. L-Histidinol phosphate + 2-Oxoglutarate <=> 3-(Imidazol-4-yl)-2-oxopropyl phosphate + L-Glutamate (R03243, EC 2.6.1.9). Catalysed by histidinol-phosphate aminotransferase: CUJ91_01855, CUJ91_13435, CUJ91_16180.
8. L-Histidinol phosphate <=> L-Histidinol. L-Histidinol phosphate + H2O <=> L-Histidinol + Orthophosphate (R03013, EC 3.1.3.15). Catalysed by histidinol-phosphatase: CUJ91_01530, CUJ91_02680.
9. L-Histidinol <=> L-Histidinal. L-Histidinol + NAD+ <=> L-Histidinal + NADH + H+ (R03012, EC 1.1.1.23). Catalysed by histidinol dehydrogenase: hisD (CUJ91_16185).
10. L-Histidinal <=> L-Histidine. L-Histidinal + H2O + NAD+ <=> L-Histidine + NADH + H+ (R01163, EC 1.1.1.23). Catalysed by histidinol dehydrogenase: hisD.

[Reaction sequence 4]
1. Chorismate <=> 4-Hydroxybenzoate. 4-Hydroxybenzoate + Pyruvate <=> Chorismate (R01302, EC 4.1.3.40). Catalysed by chorismate lyase: CUJ91_04980.
2. 4-Hydroxybenzoate + all-trans-Polyprenyl diphosphate <=> 4-Hydroxy-3-polyprenylbenzoate. all-trans-Polyprenyl diphosphate + 4-Hydroxybenzoate <=> 4-Hydroxy-3-polyprenylbenzoate + Diphosphate (R05000, EC 2.5.1.39). Catalysed by 4-hydroxybenzoate polyprenyltransferase: CUJ91_02530.
3. 4-Hydroxy-3-polyprenylbenzoate <=> 2-Polyprenylphenol. 2-Polyprenylphenol + CO2 <=> 4-Hydroxy-3-polyprenylbenzoate (R04985, EC 4.1.1.98). Catalysed by 4-hydroxy-3-polyprenylbenzoate decarboxylase: CUJ91_13935; flavin prenyltransferase: CUJ91_16005, CUJ91_26310, CUJ91_26695.
4. 2-Polyprenylphenol <=> 2-Polyprenyl-6-hydroxyphenol. 2-Polyprenylphenol + NADPH + H+ + Oxygen <=> 2-Polyprenyl-6-hydroxyphenol + NADP+ + H2O (R08768, EC 1.14.13.240). Catalysed by 2-polyprenylphenol 6-hydroxylase: CUJ91_15920.
5. 2-Polyprenyl-6-hydroxyphenol <=> 2-Polyprenyl-6-methoxyphenol. 2-Polyprenyl-6-hydroxyphenol + S-Adenosyl-L-methionine <=> 2-Polyprenyl-6-methoxyphenol + S-Adenosyl-L-homocysteine (R08769, EC 2.1.1.222). Catalysed by 2-polyprenyl-6-hydroxyphenyl methylase / 3-demethylubiquinone-9 3-methyltransferase: CUJ91_13465.
6. 2-Polyprenyl-6-methoxyphenol <=> 2-Methoxy-6-all-trans-polyprenyl-1,4-benzoquinol. 2-Polyprenyl-6-methoxyphenol + Oxygen <=> 2-Methoxy-6-all-trans-polyprenyl-1,4-benzoquinol + H2O (R12658, EC 1.14.13.-). Catalysed by 2-octaprenyl-6-methoxyphenol hydroxylase: CUJ91_15080.
7. 2-Methoxy-6-all-trans-polyprenyl-1,4-benzoquinol <=> 5-Methoxy-2-methyl-3-(all-trans-polyprenyl)benzene-1,4-diol. S-Adenosyl-L-methionine + 2-Methoxy-6-all-trans-polyprenyl-1,4-benzoquinol <=> S-Adenosyl-L-homocysteine + 5-Methoxy-2-methyl-3-(all-trans-polyprenyl)benzene-1,4-diol (R09737, EC 2.1.1.201). Catalysed by demethylmenaquinone methyltransferase / 2-methoxy-6-polyprenyl-1,4-benzoquinol methylase: CUJ91_02200.
8. 5-Methoxy-2-methyl-3-(all-trans-polyprenyl)benzene-1,4-diol <=> 3-Demethylubiquinol. 5-Methoxy-2-methyl-3-(all-trans-polyprenyl)benzene-1,4-diol + Reduced acceptor + Oxygen <=> 3-Demethylubiquinol + Acceptor + H2O (R12067, EC 1.14.99.60). Catalysed by 3-demethoxyubiquinol 3-hydroxylase: CUJ91_15770.
9. 3-Demethylubiquinol <=> Ubiquinol. S-Adenosyl-L-methionine + 3-Demethylubiquinol <=> S-Adenosyl-L-homocysteine + Ubiquinol (R12657, EC 2.1.1.64). Catalysed by 2-polyprenyl-6-hydroxyphenyl methylase / 3-demethylubiquinone-9 3-methyltransferase: CUJ91_13465.

[Reaction sequence 5]
1. Chorismate <=> Anthranilate. Chorismate + Ammonia <=> Anthranilate + Pyruvate + H2O (R00985, EC 4.1.3.27). Catalysed by anthranilate synthase component I: CUJ91_15875; anthranilate synthase component II: CUJ91_15880. Alternatively: Chorismate + L-Glutamine <=> Anthranilate + Pyruvate + L-Glutamate (R00986, EC 4.1.3.27). Catalysed by anthranilate synthase component I: CUJ91_15875; anthranilate synthase component II: CUJ91_15880.
2. Anthranilate <=> N-(5-Phospho-D-ribosyl)anthranilate. N-(5-Phospho-D-ribosyl)anthranilate + Diphosphate <=> Anthranilate + 5-Phospho-alpha-D-ribose 1-diphosphate (R01073, EC 2.4.2.18). Catalysed by anthranilate phosphoribosyltransferase: trpD (CUJ91_15885).
3. N-(5-Phospho-D-ribosyl)anthranilate <=> 1-(2-Carboxyphenylamino)-1-deoxy-D-ribulose 5-phosphate (R03509, EC 5.3.1.24). Catalysed by phosphoribosylanthranilate isomerase: CUJ91_30785.
4. 1-(2-Carboxyphenylamino)-1-deoxy-D-ribulose 5-phosphate <=> Indoleglycerol phosphate. 1-(2-Carboxyphenylamino)-1-deoxy-D-ribulose 5-phosphate <=> Indoleglycerol phosphate + CO2 + H2O (R03508, EC 4.1.1.48). Catalysed by indole-3-glycerol phosphate synthase: CUJ91_15890.
5. Indoleglycerol phosphate <=> L-Tryptophan. L-Serine + Indoleglycerol phosphate <=> L-Tryptophan + D-Glyceraldehyde 3-phosphate + H2O (R02722, EC 4.2.1.20). Catalysed by tryptophan synthase alpha chain: CUJ91_30800; tryptophan synthase beta chain: trpB (CUJ91_30790).

[Reaction sequence 6]
1. Acetyl-CoA + Oxaloacetate <=> Citrate. Citrate + CoA <=> Acetyl-CoA + H2O + Oxaloacetate (R00351, EC 2.3.3.1, 2.3.3.5). Catalysed by citrate synthase: CUJ91_14315, gltA (CUJ91_30595); 2-methylcitrate synthase: CUJ91_19275, CUJ91_30550.
2. Citrate <=> cis-Aconitate. Citrate <=> cis-Aconitate + H2O (R01325, EC 4.2.1.3). Catalysed by aconitate hydratase A / 2-methylisocitrate dehydratase: acnA (CUJ91_30535).
3. cis-Aconitate <=> Isocitrate. Isocitrate <=> cis-Aconitate + H2O (R01900, EC 4.2.1.3). Catalysed by aconitate hydratase A / 2-methylisocitrate dehydratase: acnA.
4. Isocitrate <=> Glyoxylate. Isocitrate <=> Succinate + Glyoxylate (R00479, EC 4.1.3.1). Catalysed by isocitrate/methylisocitrate lyase: CUJ91_10410.
5. Acetyl-CoA + Glyoxylate <=> (S)-Malate. (S)-Malate + CoA <=> Acetyl-CoA + H2O + Glyoxylate (R00472, EC 2.3.3.9). Catalysed by malate synthase: CUJ91_08845, CUJ91_10430.
6. (S)-Malate <=> Oxaloacetate. (S)-Malate + NAD+ <=> Oxaloacetate + NADH + H+ (R00342, EC 1.1.1.37). Catalysed by malate dehydrogenase: CUJ91_30560.

[Reaction sequence 7]
1. L-Aspartate <=> 4-Phospho-L-aspartate. ATP + L-Aspartate <=> ADP + 4-Phospho-L-aspartate (R00480, EC 2.7.2.4). Catalysed by aspartate kinase: CUJ91_11250.
2. 4-Phospho-L-aspartate <=> L-Aspartate 4-semialdehyde. L-Aspartate 4-semialdehyde + Orthophosphate + NADP+ <=> 4-Phospho-L-aspartate + NADPH + H+ (R02291, EC 1.2.1.11). Catalysed by aspartate-semialdehyde dehydrogenase: asd (CUJ91_30770).
3. L-Aspartate 4-semialdehyde <=> L-Homoserine. L-Homoserine + NAD+ <=> L-Aspartate 4-semialdehyde + NADH + H+ (R01773, EC 1.1.1.3). Catalysed by homoserine dehydrogenase: CUJ91_08000. Alternatively: L-Homoserine + NADP+ <=> L-Aspartate 4-semialdehyde + NADPH + H+ (R01775, EC 1.1.1.3). Catalysed by homoserine dehydrogenase: CUJ91_08000.
4. L-Homoserine <=> O-Phospho-L-homoserine. ATP + L-Homoserine <=> ADP + O-Phospho-L-homoserine (R01771, EC 2.7.1.39). Catalysed by homoserine kinase type II: CUJ91_30970.
5. O-Phospho-L-homoserine <=> L-Threonine. O-Phospho-L-homoserine + H2O <=> L-Threonine + Orthophosphate (R01466, EC 4.2.3.1). Catalysed by threonine synthase: CUJ91_08005.

[Reaction sequence 8]
1. D-Glucose 1-phosphate <=> ADP-glucose. ATP + D-Glucose 1-phosphate <=> Diphosphate + ADP-glucose (R00948, EC 2.7.7.27). Catalysed by glucose-1-phosphate adenylyltransferase: glgC (CUJ91_06585).
2. ADP-glucose <=> Amylose. ADP-glucose + Amylose <=> ADP + Amylose (R02421, EC 2.4.1.21). Catalysed by starch synthase: CUJ91_06580, CUJ91_23115.
3. Amylose <=> Starch (R02110, EC 2.4.1.18). Catalysed by 1,4-alpha-glucan branching enzyme: CUJ91_30875.
4. Starch <=> Maltodextrin. Starch + n H2O <=> (n+1) Maltodextrin (R11261, EC 3.2.1.68). Catalysed by isoamylase: glgX (CUJ91_23225), CUJ91_25240, glgX (CUJ91_30870).
5. Maltodextrin <=> 1-alpha-D-[(1->4)-alpha-D-Glucosyl](n-1)-alpha-D-glucopyranoside (R01824, EC 5.4.99.15). Catalysed by (1->4)-alpha-D-glucan 1-alpha-D-glucosylmutase: treY (CUJ91_30855).
6. 1-alpha-D-[(1->4)-alpha-D-Glucosyl](n-1)-alpha-D-glucopyranoside <=> alpha,alpha-Trehalose. 1-alpha-D-[(1->4)-alpha-D-Glucosyl](n-1)-alpha-D-glucopyranoside + H2O <=> alpha,alpha-Trehalose + Maltodextrin (R11256, EC 3.2.1.141). Catalysed by maltooligosyltrehalose trehalohydrolase: treZ (CUJ91_30865).

[Reaction sequence 9]
1. L-Valine <=> 3-Methyl-2-oxobutanoic acid. Reaction R01214 (CUJ91_14805), as in step 5 of reaction sequence 2.
2. 3-Methyl-2-oxobutanoic acid <=> 2-Dehydropantoate. 5,10-Methylenetetrahydrofolate + 3-Methyl-2-oxobutanoic acid + H2O <=> Tetrahydrofolate + 2-Dehydropantoate (R01226, EC 2.1.2.11). Catalysed by 3-methyl-2-oxobutanoate hydroxymethyltransferase: panB (CUJ91_02660).
3. 2-Dehydropantoate <=> (R)-Pantoate. (R)-Pantoate + NADP+ <=> 2-Dehydropantoate + NADPH + H+ (R02472, EC 1.1.1.169). Catalysed by 2-dehydropantoate 2-reductase: CUJ91_19460, CUJ91_22955, CUJ91_24755, CUJ91_27760.
4. New starting compound: L-Aspartate <=> beta-Alanine. L-Aspartate <=> beta-Alanine + CO2 (R00489, EC 4.1.1.11, 4.1.1.15). Catalysed by aspartate 1-decarboxylase: CUJ91_03995; glutamate decarboxylase: CUJ91_22245.
5. (R)-Pantoate + beta-Alanine <=> Pantothenate. ATP + (R)-Pantoate + beta-Alanine <=> AMP + Diphosphate + Pantothenate (R02473, EC 6.3.2.1). Catalysed by pantoate--beta-alanine ligase: CUJ91_04000.

[Reaction sequence 10]
1. 3-Methyl-2-oxobutanoic acid + Acetyl-CoA <=> alpha-Isopropylmalate. alpha-Isopropylmalate + CoA <=> Acetyl-CoA + 3-Methyl-2-oxobutanoic acid + H2O (R01213, EC 2.3.3.13). Catalysed by 2-isopropylmalate synthase: CUJ91_05815, leuA (CUJ91_12085).
2. alpha-Isopropylmalate <=> (2R,3S)-3-Isopropylmalate. alpha-Isopropylmalate <=> 2-Isopropylmaleate + H2O (R03968, EC 4.2.1.33). Catalysed by 3-isopropylmalate/(R)-2-methylmalate dehydratase large subunit: leuC (CUJ91_03215), CUJ91_12220, leuC (CUJ91_30750); 3-isopropylmalate/(R)-2-methylmalate dehydratase small subunit: leuD (CUJ91_03220), leuD (CUJ91_30760). Then: (2R,3S)-3-Isopropylmalate <=> 2-Isopropylmaleate + H2O (R04001, EC 4.2.1.33). Catalysed by 3-isopropylmalate/(R)-2-methylmalate dehydratase large subunit: leuC, CUJ91_12220; 3-isopropylmalate/(R)-2-methylmalate dehydratase small subunit: leuD.
3. (2R,3S)-3-Isopropylmalate => 4-Methyl-2-oxopentanoate. (2R,3S)-3-Isopropylmalate + NAD+ <=> (2S)-2-Isopropyl-3-oxosuccinate + NADH + H+ (R04426, EC 1.1.1.85). Catalysed by 3-isopropylmalate dehydrogenase: leuB (CUJ91_30765). Then: 4-Methyl-2-oxopentanoate + CO2 <=> (2S)-2-Isopropyl-3-oxosuccinate (R01652). Non-enzymatic.

[Reaction sequence 11]
1. D-Glucose 1-phosphate <=> dTDP-glucose. dTTP + D-Glucose 1-phosphate <=> Diphosphate + dTDP-glucose (R02328, EC 2.7.7.24). Catalysed by glucose-1-phosphate thymidylyltransferase: rfbA (CUJ91_03375).
2. dTDP-glucose <=> dTDP-4-oxo-6-deoxy-D-glucose. dTDP-glucose <=> dTDP-4-oxo-6-deoxy-D-glucose + H2O (R06513, EC 4.2.1.46). Catalysed by dTDP-glucose 4,6-dehydratase: rfbB (CUJ91_03370).
3. dTDP-4-oxo-6-deoxy-D-glucose <=> dTDP-4-dehydro-beta-L-rhamnose (R06514, EC 5.1.3.13). Catalysed by dTDP-4-dehydrorhamnose 3,5-epimerase: rfbC (CUJ91_03380), rfbC (CUJ91_06420).
4. dTDP-4-dehydro-beta-L-rhamnose <=> dTDP-L-rhamnose. dTDP-L-rhamnose + NADP+ <=> dTDP-4-dehydro-beta-L-rhamnose + NADPH + H+ (R02777, EC 1.1.1.133). Catalysed by dTDP-4-dehydrorhamnose reductase: rfbD (CUJ91_03385), CUJ91_06115.

[Reaction sequence 12]
1. Chorismate <=> Prephenate (R01715, EC 5.4.99.5). Catalysed by chorismate mutase: CUJ91_13765; chorismate mutase / prephenate dehydratase: CUJ91_13440.
2. Prephenate <=> Phenylpyruvate. Prephenate <=> Phenylpyruvate + H2O + CO2 (R01373, EC 4.2.1.51, 4.2.1.91). Catalysed by cyclohexadienyl dehydratase: CUJ91_17765; chorismate mutase / prephenate dehydratase: CUJ91_13440.
3. Phenylpyruvate <=> L-Phenylalanine. L-Phenylalanine + 2-Oxoglutarate <=> Phenylpyruvate + L-Glutamate (R00694, EC 2.6.1.57, 2.6.1.9). Catalysed by histidinol-phosphate aminotransferase: CUJ91_01855, CUJ91_13435, CUJ91_16180; aromatic-amino-acid transaminase: CUJ91_06165, CUJ91_22945, CUJ91_32455.

[Reaction sequence 13 (genes listed for only part of it)]
1. D-Ribulose 1,5-bisphosphate <=> 2-Phosphoglycolate + 3-Phospho-D-glycerate. D-Ribulose 1,5-bisphosphate + Oxygen <=> 3-Phospho-D-glycerate + 2-Phosphoglycolate (R03140, EC 4.1.1.39). Catalysed by ribulose-bisphosphate carboxylase large chain: rbcL (CUJ91_21420); ribulose-bisphosphate carboxylase small chain: CUJ91_21425.
2. 2-Phosphoglycolate <=> Glycolate. 2-Phosphoglycolate + H2O <=> Glycolate + Orthophosphate (R01334, EC 3.1.3.18). Catalysed by phosphoglycolate phosphatase: CUJ91_13050, CUJ91_15870, gph (CUJ91_21300).
3. Glycolate + Oxygen <=> Glyoxylate + Hydrogen peroxide (R00475, EC 1.1.3.15). Catalysed by glycolate dehydrogenase FAD-linked subunit: CUJ91_02555; glycolate dehydrogenase FAD-binding subunit: CUJ91_02550; glycolate dehydrogenase iron-sulfur subunit: CUJ91_02545.
4. Hydrogen peroxide <=> Oxygen. 2 Hydrogen peroxide <=> Oxygen + 2 H2O (R00009, EC 1.11.1.6). Catalysed by catalase: CUJ91_02520, CUJ91_26375.
5. From the product of step 3: Glyoxylate + L-Glutamate <=> 2-Oxoglutarate + Glycine. Glycine + 2-Oxoglutarate <=> Glyoxylate + L-Glutamate (R00372, EC 2.6.1.44, 2.6.1.-). Catalysed by alanine-glyoxylate transaminase / serine-glyoxylate transaminase / serine-pyruvate transaminase: CUJ91_02895, CUJ91_30185; 2-aminoadipate transaminase: CUJ91_04940, CUJ91_18650.
- Alternative to step 5: Glyoxylate => Glycine. L-Alanine + Glyoxylate <=> Pyruvate + Glycine (R00369, EC 2.6.1.44, 2.6.1.-). Catalysed by alanine-glyoxylate transaminase / serine-glyoxylate transaminase / serine-pyruvate transaminase: CUJ91_02895, CUJ91_30185; 2-aminoadipate transaminase: CUJ91_04940, CUJ91_18650.
6. Glycine <=> L-Serine. 5,10-Methylenetetrahydrofolate + Glycine + H2O <=> Tetrahydrofolate + L-Serine (R00945, EC 2.1.2.1). Catalysed by glycine hydroxymethyltransferase: glyA (CUJ91_02775), glyA (CUJ91_24005).
7. L-Serine + Glyoxylate <=> Hydroxypyruvate + Glycine (R00588, EC 2.6.1.45). Catalysed by alanine-glyoxylate transaminase / serine-glyoxylate transaminase / serine-pyruvate transaminase: CUJ91_02895, CUJ91_30185.
8. Hydroxypyruvate <=> D-Glycerate. D-Glycerate + NAD+ <=> Hydroxypyruvate + NADH + H+ (R01388, EC 1.1.1.81). Catalysed by glyoxylate/hydroxypyruvate/2-ketogluconate reductase: CUJ91_09495, CUJ91_13090; glyoxylate/hydroxypyruvate reductase: CUJ91_01215, CUJ91_19205. Alternatively: D-Glycerate + NADP+ <=> Hydroxypyruvate + NADPH + H+ (R01392, EC 1.1.1.79, 1.1.1.81). Catalysed by glyoxylate/hydroxypyruvate/2-ketogluconate reductase: CUJ91_09495, CUJ91_13090; glyoxylate/hydroxypyruvate reductase: CUJ91_01215, CUJ91_19205.
9. D-Glycerate <=> 3-Phospho-D-glycerate. Reaction R01514. No gene is listed for this step.
10. From the product of step 7: Glycine <=> Ammonia. Glycine + Tetrahydrofolate + NAD+ <=> 5,10-Methylenetetrahydrofolate + Ammonia + CO2 + NADH + H+ (R01221, EC 1.4.1.27). Catalysed by glycine cleavage system P protein (glycine dehydrogenase): gcvP (CUJ91_17725); dihydrolipoyl dehydrogenase: lpdA (CUJ91_10045), lpdA (CUJ91_11680), CUJ91_28710; glycine cleavage system T protein (aminomethyltransferase): gcvT (CUJ91_17715); glycine cleavage system H protein: gcvH (CUJ91_17720).

[Reaction sequence 14 (genes listed for only part of it)]
1. GTP <=> 2,5-Diamino-6-(5-phospho-D-ribosylamino)pyrimidin-4(3H)-one. GTP + 4 H2O <=> Formate + 2,5-Diamino-6-(5-phospho-D-ribosylamino)pyrimidin-4(3H)-one + 2 Orthophosphate (R00425, EC 3.5.4.25). Catalysed by GTP cyclohydrolase II: ribA (CUJ91_25385); 3,4-dihydroxy 2-butanone 4-phosphate synthase / GTP cyclohydrolase II: ribB (CUJ91_13910).
2. 2,5-Diamino-6-(5-phospho-D-ribosylamino)pyrimidin-4(3H)-one <=> 5-Amino-6-(5'-phosphoribosylamino)uracil. 2,5-Diamino-6-(5-phospho-D-ribosylamino)pyrimidin-4(3H)-one + H2O <=> 5-Amino-6-(5'-phosphoribosylamino)uracil + Ammonia (R03459, EC 3.5.4.26). Catalysed by diaminohydroxyphosphoribosylaminopyrimidine deaminase / 5-amino-6-(5-phosphoribosylamino)uracil reductase: ribD (CUJ91_13875).
3. 5-Amino-6-(5'-phosphoribosylamino)uracil <=> 5-Amino-6-(5'-phospho-D-ribitylamino)uracil. 5-Amino-6-(5'-phospho-D-ribitylamino)uracil + NADP+ <=> 5-Amino-6-(5'-phosphoribosylamino)uracil + NADPH + H+ (R03458, EC 1.1.1.193). Catalysed by diaminohydroxyphosphoribosylaminopyrimidine deaminase / 5-amino-6-(5-phosphoribosylamino)uracil reductase: ribD.
4. 5-Amino-6-(5'-phospho-D-ribitylamino)uracil <=> 5-Amino-6-(1-D-ribitylamino)uracil. Reaction R07280. No gene is listed for this step.
5. New starting compound: D-Ribulose 5-phosphate <=> L-3,4-Dihydroxybutan-2-one 4-phosphate. D-Ribulose 5-phosphate <=> L-3,4-Dihydroxybutan-2-one 4-phosphate + Formate (R07281, EC 4.1.99.12). Catalysed by 3,4-dihydroxy 2-butanone 4-phosphate synthase: ribB (CUJ91_15010); 3,4-dihydroxy 2-butanone 4-phosphate synthase / GTP cyclohydrolase II: ribB.
6. 5-Amino-6-(1-D-ribitylamino)uracil + L-3,4-Dihydroxybutan-2-one 4-phosphate <=> 6,7-Dimethyl-8-(D-ribityl)lumazine. 5-Amino-6-(1-D-ribitylamino)uracil + L-3,4-Dihydroxybutan-2-one 4-phosphate <=> 6,7-Dimethyl-8-(D-ribityl)lumazine + 2 H2O + Orthophosphate (R04457, EC 2.5.1.78). Catalysed by 6,7-dimethyl-8-ribityllumazine synthase: CUJ91_13915, CUJ91_30665.
7. 6,7-Dimethyl-8-(D-ribityl)lumazine <=> Riboflavin. 2 6,7-Dimethyl-8-(D-ribityl)lumazine <=> Riboflavin + 5-Amino-6-(1-D-ribitylamino)uracil (R00066, EC 2.5.1.9). Catalysed by riboflavin synthase: CUJ91_13880.
8. Riboflavin <=> FMN. ATP + Riboflavin <=> ADP + FMN (R00549, EC 2.7.1.26). Catalysed by riboflavin kinase / FMN adenylyltransferase: CUJ91_14185.
9. FMN <=> FAD. ATP + FMN <=> Diphosphate + FAD (R00161, EC 2.7.7.2). Catalysed by riboflavin kinase / FMN adenylyltransferase: CUJ91_14185.

[Reaction sequence 15]
1. D-Glyceraldehyde 3-phosphate + Pyruvate <=> 1-Deoxy-D-xylulose 5-phosphate. Pyruvate + D-Glyceraldehyde 3-phosphate <=> 1-Deoxy-D-xylulose 5-phosphate + CO2 (R05636, EC 2.2.1.7). Catalysed by 1-deoxy-D-xylulose-5-phosphate synthase: CUJ91_31040.
2. 1-Deoxy-D-xylulose 5-phosphate <=> 2-C-Methyl-D-erythritol 4-phosphate. 2-C-Methyl-D-erythritol 4-phosphate + NADP+ <=> 1-Deoxy-D-xylulose 5-phosphate + NADPH + H+ (R05688, EC 1.1.1.267). Catalysed by 1-deoxy-D-xylulose-5-phosphate reductoisomerase: CUJ91_10225.
3. 2-C-Methyl-D-erythritol 4-phosphate <=> 4-(Cytidine 5'-diphospho)-2-C-methyl-D-erythritol. 2-C-Methyl-D-erythritol 4-phosphate + CTP <=> 4-(Cytidine 5'-diphospho)-2-C-methyl-D-erythritol + Diphosphate (R05633, EC 2.7.7.60). Catalysed by 2-C-methyl-D-erythritol 4-phosphate cytidylyltransferase: CUJ91_08335.
4. 4-(Cytidine 5'-diphospho)-2-C-methyl-D-erythritol <=> 2-Phospho-4-(cytidine 5'-diphospho)-2-C-methyl-D-erythritol. 4-(Cytidine 5'-diphospho)-2-C-methyl-D-erythritol + ATP <=> 2-Phospho-4-(cytidine 5'-diphospho)-2-C-methyl-D-erythritol + ADP (R05634, EC 2.7.1.148). Catalysed by 4-diphosphocytidyl-2-C-methyl-D-erythritol kinase: CUJ91_01880.
5. 2-Phospho-4-(cytidine 5'-diphospho)-2-C-methyl-D-erythritol <=> 2-C-Methyl-D-erythritol 2,4-cyclodiphosphate. 2-Phospho-4-(cytidine 5'-diphospho)-2-C-methyl-D-erythritol <=> 2-C-Methyl-D-erythritol 2,4-cyclodiphosphate + CMP (R05637, EC 4.6.1.12). Catalysed by 2-C-methyl-D-erythritol 2,4-cyclodiphosphate synthase: CUJ91_08340.
6. 2-C-Methyl-D-erythritol 2,4-cyclodiphosphate <=> 1-Hydroxy-2-methyl-2-butenyl 4-diphosphate. 2-C-Methyl-D-erythritol 2,4-cyclodiphosphate + 2 Reduced ferredoxin <=> 1-Hydroxy-2-methyl-2-butenyl 4-diphosphate + H2O + 2 Oxidized ferredoxin (R08689, EC 1.17.7.1). Catalysed by (E)-4-hydroxy-3-methylbut-2-enyl-diphosphate synthase: ispG (CUJ91_11440). Alternatively: 1-Hydroxy-2-methyl-2-butenyl 4-diphosphate + H2O + Oxidized flavodoxin <=> 2-C-Methyl-D-erythritol 2,4-cyclodiphosphate + Reduced flavodoxin (R10859, EC 1.17.7.3). Catalysed by (E)-4-hydroxy-3-methylbut-2-enyl-diphosphate synthase: ispG.
7. 1-Hydroxy-2-methyl-2-butenyl 4-diphosphate <=> Isopentenyl diphosphate. 1-Hydroxy-2-methyl-2-butenyl 4-diphosphate + 2 Reduced ferredoxin + 2 H+ <=> Isopentenyl diphosphate + 2 Oxidized ferredoxin + H2O (R05884, EC 1.17.7.4). Catalysed by 4-hydroxy-3-methylbut-2-en-1-yl diphosphate reductase: CUJ91_14125, CUJ91_29955.

The pathway described above: Biosynthesis of secondary metabolites - Paraburkholderia graminis
KEGG pathway pgp01110
Class: Pathway map
